Organism: Saccharomyces cerevisiae S288C
Source: YMDB

Reactions of these enzymes among the pathway's metabolites
1. PA(16:0/16:1(11Z)) + Hydrogen Ion + Cytidine triphosphate => Pyrophosphate + CDP-DG(16:0/16:1(11Z)); enzyme: Phosphatidate cytidylyltransferase (CDS1), Phosphatidate cytidylyltransferase, mitochondrial (TAM41)
2. CDP-DG(16:0/16:1(11Z)) + Glycerol 3-phosphate => PGP(16:0/16:1(11Z)) + Hydrogen Ion + Cytidine monophosphate; enzyme: CDP-diacylglycerol--glycerol-3-phosphate 3-phosphatidyltransferase (PGS1)
3. PGP(16:0/16:1(11Z)) + Water => Phosphate + PG(16:0/16:1(11Z)); enzyme: Phosphatidylglycerophosphatase GEP4, mitochondrial (GEP4)
4. PG(16:0/16:1(11Z)) + CDP-DG(16:1(11Z)/24:0) => Cytidine monophosphate + Hydrogen Ion + CL(16:0/16:1(11Z)/16:1(11Z)/24:0); enzyme: Cardiolipin synthase (CRD1)
5. CL(16:0/16:1(11Z)/16:1(11Z)/24:0) => 1-MLCL(0:0/16:0/16:0/16:0); enzyme: Cld1p (N1P9W4)
6. 2-MLCL(16:0/16:0/16:0/0:0) => CL(16:0/16:1(11Z)/16:1(11Z)/24:0); enzyme: Taz1p (N1NWI7)

Proteins
Probable 1-acyl-sn-glycerol-3-phosphate acyltransferase (SLC1, YDL052C, P33333); Glycerol-3-phosphate O-acyltransferase 1 (GPT1, YBL011W, P32784); Glycerol-3-phosphate O-acyltransferase 2 (GPT2, YKR067W, P36148); Lysophospholipid acyltransferase (ALE1, YOR175C, Q08548); CDP-diacylglycerol--glycerol-3-phosphate 3-phosphatidyltransferase (PGS1, YCL004W, P25578); Phosphatidate cytidylyltransferase (CDS1, YBR029C, P38221); Cardiolipin synthase (CRD1, YDL142C, Q07560); Lipase 5 (TGL5, YOR081C, Q12043); Lipase 4 (TGL4, YKR089C, P36165); Phosphatidylglycerophosphatase GEP4, mitochondrial (GEP4, YHR100C, P38812); Taz1p (N1NWI7); Cld1p (N1P9W4); Mitochondrial distribution and morphology protein 35 (MDM35, YKL053C-A, O60200); Mitochondrial distribution and morphology protein 10 (MDM10, YAL010C, P18409); Maintenance of mitochondrial morphology protein 1 (MMM1, YLL006W, P41800); Mitochondrial distribution and morphology protein 34 (MDM34, YGL219C, P53083); Phosphatidate cytidylyltransferase, mitochondrial (TAM41, YGR046W, P53230); Protein UPS1, mitochondrial (UPS1, YLR193C, Q05776); Lysophosphatidic acid:oleoyl-CoA acyltransferase 1 (LOA1, YPR139C, Q06508); Mitochondrial distribution and morphology protein 12 (MDM12, YOL009C, Q92328)

Metabolites
Coenzyme A; Glycerol 3-phosphate; Pyrophosphate; LPA(16:0/0:0); Cytidine triphosphate; Palmityl-CoA; Dihydroxyacetone phosphate; Cytidine monophosphate; NADPH; NADP; hexadec-2-enoyl-CoA; palmitoyl-CoA; hydron; water; phosphate; PA(16:0/16:1(9Z)); CL(16:0/16:1(11Z)/16:1(11Z)/24:0); 1-MLCL(0:0/16:0/16:0/16:0); 2-MLCL(16:0/16:0/16:0/0:0); CDP-DG(16:0/16:1(11Z)); CDP-DG(16:1(11Z)/24:0); PA(16:0/16:1(11Z)); PGP(16:0/16:1(11Z)); PG(16:0/16:1(11Z)); Glycerone phosphate

Pathway: Cardiolipin Biosynthesis CL(16:0/16:1(11Z)/16:1(11Z)/24:0) (PW012473)